One subsystem of 3D05 (sirno/niche_expansion_data), a genome-scale metabolic model of an organism or community that the file does not name: 11 reactions and 19 genes.
The model file names no subsystems; reactions are grouped by the subsystem or pathway that their identifiers have in BiGG, VMH, KEGG or MetaCyc, so a group may be only a fragment of its pathway.

reaction | equation | compartment | EC | gene rule | PMID
Oxoglutarate dehydrogenase (dihydrolipoamide S-succinyltransferase) | CoA + S Succinyldihydrolipoamide => Succinyl-CoA + Dihydrolipoamide | cytosol | 2.3.1.61 | SEED_fig_53246_47_peg_3983 | -
Succinyl-CoA synthetase (ADP-forming) | ATP + CoA + Succinate <=> ADP + Phosphate + Succinyl-CoA | cytosol | 6.2.1.5 | SEED_fig_53246_47_peg_598 and SEED_fig_53246_47_peg_599 | -
Fumarase | Fumarate + H2O <=> L-Malate | cytosol | 4.2.1.2 | SEED_fig_53246_47_peg_1179 or SEED_fig_53246_47_peg_2518 | -
Malate dehydrogenase | L-Malate + NAD+ <=> H+ + NADH + Oxaloacetate | cytosol | 1.1.1.37 | SEED_fig_53246_47_peg_3526 | -
Citrate synthase | Acetyl-CoA + H2O + Oxaloacetate => Citrate + CoA + H+ | cytosol | 2.3.3.3 | SEED_fig_53246_47_peg_591 | -
Aconitase | Citrate <=> Isocitrate | cytosol | 4.2.1.3 | SEED_fig_53246_47_peg_3863 or SEED_fig_53246_47_peg_809 | -
Aconitase (half-reaction B, Isocitrate hydro-lyase) | Cis-Aconitate + H2O <=> Isocitrate | cytosol | 4.2.1.3 | SEED_fig_53246_47_peg_3863 or SEED_fig_53246_47_peg_809 | -
Isocitrate dehydrogenase (NADP) | Isocitrate + NADP+ <=> 2-Oxoglutarate + CO2 + NADPH | cytosol | 1.1.1.42 | SEED_fig_53246_47_peg_3911 or SEED_fig_53246_47_peg_816 | -
2-Oxogluterate dehydrogenase | 2-Oxoglutarate + CoA + NAD+ => CO2 + NADH + Succinyl-CoA | cytosol | 2.3.1.61 | SEED_fig_53246_47_peg_3983 or (SEED_fig_53246_47_peg_280 and SEED_fig_53246_47_peg_3533 and SEED_fig_53246_47_peg_596) or (SEED_fig_53246_47_peg_3533 and SEED_fig_53246_47_peg_596 and SEED_fig_53246_47_peg_597) | -
Aconitase (half-reaction A, Citrate hydro-lyase) | Citrate <=> Cis-Aconitate + H2O | cytosol | 4.2.1.3 | SEED_fig_53246_47_peg_3863 or SEED_fig_53246_47_peg_809 | -
Succinate dehydrogenase | FADH2 + Fumarate => FAD + Succinate | cytosol | 1.3.5.1 | SEED_fig_53246_47_peg_592 or (SEED_fig_53246_47_peg_592 and SEED_fig_53246_47_peg_593 and SEED_fig_53246_47_peg_594 and SEED_fig_53246_47_peg_595) | -

Genes: SEED_fig_53246_47_peg_3863, SEED_fig_53246_47_peg_809, SEED_fig_53246_47_peg_3983, SEED_fig_53246_47_peg_280, SEED_fig_53246_47_peg_3533, SEED_fig_53246_47_peg_596, SEED_fig_53246_47_peg_597, SEED_fig_53246_47_peg_591, SEED_fig_53246_47_peg_1179, SEED_fig_53246_47_peg_2518, SEED_fig_53246_47_peg_3911, SEED_fig_53246_47_peg_816, SEED_fig_53246_47_peg_3526, SEED_fig_53246_47_peg_592, SEED_fig_53246_47_peg_593, SEED_fig_53246_47_peg_594, SEED_fig_53246_47_peg_595, SEED_fig_53246_47_peg_598, SEED_fig_53246_47_peg_599

Subsystem: Citric Acid Cycle